A KEGG organism pathway
Organism: Salinibacterium sp. UTAS2018 (Prokaryotes > Bacteria > Actinomycetota > Salinibacterium)
Derived from the reference map by orthology, which does not show that the pathway is active here.
Only part of this genome's gene assignments is listed here. (part 3 of 6)

Reaction sequence 40 (genes listed for only part of it)
5) 2-Succinylbenzoate <=> 2-Succinylbenzoyl-CoA. ATP + 2-Succinylbenzoate + CoA <=> AMP + Diphosphate + 2-Succinylbenzoyl-CoA (R04030, EC 6.2.1.26). Catalysed by o-succinylbenzoate---CoA ligase: ESZ53_11600.
6) 2-Succinylbenzoyl-CoA <=> 1,4-Dihydroxy-2-naphthoyl-CoA. 2-Succinylbenzoyl-CoA <=> 1,4-Dihydroxy-2-naphthoyl-CoA + H2O (R07263, EC 4.1.3.36). Catalysed by naphthoate synthase: ESZ53_11595.
7) 1,4-Dihydroxy-2-naphthoyl-CoA <=> 1,4-Dihydroxy-2-naphthoate. Reaction R07262.
8) 1,4-Dihydroxy-2-naphthoate + all-trans-Polyprenyl diphosphate <=> Demethylmenaquinol. all-trans-Polyprenyl diphosphate + 1,4-Dihydroxy-2-naphthoate <=> Demethylmenaquinol + Diphosphate + CO2 (R10757, EC 2.5.1.74). Catalysed by 1,4-dihydroxy-2-naphthoate polyprenyltransferase: ESZ53_11605.
9) Demethylmenaquinol <=> Menaquinol. Demethylmenaquinol + S-Adenosyl-L-methionine <=> Menaquinol + S-Adenosyl-L-homocysteine (R09736, EC 2.1.1.163). Catalysed by demethylmenaquinone methyltransferase / 2-methoxy-6-polyprenyl-1,4-benzoquinol methylase: ubiE (ESZ53_11635).

Reaction sequence 41 (genes listed for only part of it)
1) L-Aspartate <=> 4-Phospho-L-aspartate. Reaction R00480 (ESZ53_12210), as in step 1 of reaction sequence 7.
2) 4-Phospho-L-aspartate <=> L-Aspartate 4-semialdehyde. Reaction R02291 (ESZ53_12215), as in step 2 of reaction sequence 7.
3) L-Aspartate 4-semialdehyde <=> L-Homoserine. Reaction R01773 (ESZ53_00885), as in step 3 of reaction sequence 13. Alternatively: Reaction R01775 (ESZ53_00885), as in step 3 of reaction sequence 13.
4) L-Homoserine <=> O-Succinyl-L-homoserine. Succinyl-CoA + L-Homoserine <=> CoA + O-Succinyl-L-homoserine (R01777, EC 2.3.1.46). Catalysed by homoserine O-acetyltransferase/O-succinyltransferase: ESZ53_01060.
5) O-Succinyl-L-homoserine <=> L-Cystathionine. Reaction R03260.
6) From the product of step 3: L-Homoserine <=> O-Phospho-L-homoserine. Reaction R01771 (ESZ53_00875), as in step 4 of reaction sequence 13.
7) O-Phospho-L-homoserine <=> L-Cystathionine. Reaction R13363.
8) L-Cystathionine <=> L-Homocysteine. L-Cystathionine + H2O <=> L-Homocysteine + Ammonia + Pyruvate (R01286, EC 4.4.1.13). Catalysed by cysteine-S-conjugate beta-lyase: ESZ53_13705.
9) L-Homocysteine <=> L-Methionine. Reaction R00946 or R04405.

Reaction sequence 42 (genes listed for only part of it)
1) Phosphoenolpyruvate + D-Erythrose 4-phosphate <=> 2-Dehydro-3-deoxy-D-arabino-heptonate 7-phosphate. Phosphoenolpyruvate + D-Erythrose 4-phosphate + H2O <=> 2-Dehydro-3-deoxy-D-arabino-heptonate 7-phosphate + Orthophosphate (R01826, EC 2.5.1.54). Catalysed by 3-deoxy-7-phosphoheptulonate synthase: ESZ53_01965.
2) 2-Dehydro-3-deoxy-D-arabino-heptonate 7-phosphate <=> 3-Dehydroquinate. 2-Dehydro-3-deoxy-D-arabino-heptonate 7-phosphate <=> 3-Dehydroquinate + Orthophosphate (R03083, EC 4.2.3.4). Catalysed by 3-dehydroquinate synthase: ESZ53_02990.
3) 3-Dehydroquinate <=> 3-Dehydroshikimate. 3-Dehydroquinate <=> 3-Dehydroshikimate + H2O (R03084, EC 4.2.1.10). Catalysed by 3-dehydroquinate dehydratase II: ESZ53_02985.
4) 3-Dehydroshikimate <=> Shikimate. Reaction R02413.
5) Shikimate <=> Shikimate 3-phosphate. ATP + Shikimate <=> ADP + Shikimate 3-phosphate (R02412, EC 2.7.1.71). Catalysed by shikimate kinase: ESZ53_02995.
6) Shikimate 3-phosphate <=> 5-O-(1-Carboxyvinyl)-3-phosphoshikimate. Phosphoenolpyruvate + Shikimate 3-phosphate <=> Orthophosphate + 5-O-(1-Carboxyvinyl)-3-phosphoshikimate (R03460, EC 2.5.1.19). Catalysed by 3-phosphoshikimate 1-carboxyvinyltransferase: aroA (ESZ53_01125).
7) 5-O-(1-Carboxyvinyl)-3-phosphoshikimate <=> Chorismate. 5-O-(1-Carboxyvinyl)-3-phosphoshikimate <=> Chorismate + Orthophosphate (R01714, EC 4.2.3.5). Catalysed by chorismate synthase: ESZ53_03000.

Reaction sequence 43
1) Chorismate <=> Anthranilate. Chorismate + Ammonia <=> Anthranilate + Pyruvate + H2O (R00985, EC 4.1.3.27). Catalysed by anthranilate synthase component I: ESZ53_02855. Alternatively: Chorismate + L-Glutamine <=> Anthranilate + Pyruvate + L-Glutamate (R00986, EC 4.1.3.27). Catalysed by anthranilate synthase component I: ESZ53_02855.
2) Anthranilate <=> N-(5-Phospho-D-ribosyl)anthranilate. N-(5-Phospho-D-ribosyl)anthranilate + Diphosphate <=> Anthranilate + 5-Phospho-alpha-D-ribose 1-diphosphate (R01073, EC 2.4.2.18). Catalysed by anthranilate phosphoribosyltransferase: trpD (ESZ53_02165).
3) N-(5-Phospho-D-ribosyl)anthranilate <=> 1-(2-Carboxyphenylamino)-1-deoxy-D-ribulose 5-phosphate (R03509, EC 5.3.1.24). Catalysed by phosphoribosylanthranilate isomerase: ESZ53_08175; phosphoribosyl isomerase A: priA.
4) 1-(2-Carboxyphenylamino)-1-deoxy-D-ribulose 5-phosphate <=> Indoleglycerol phosphate. 1-(2-Carboxyphenylamino)-1-deoxy-D-ribulose 5-phosphate <=> Indoleglycerol phosphate + CO2 + H2O (R03508, EC 4.1.1.48). Catalysed by indole-3-glycerol phosphate synthase: trpC (ESZ53_02840).
5) Indoleglycerol phosphate <=> L-Tryptophan. L-Serine + Indoleglycerol phosphate <=> L-Tryptophan + D-Glyceraldehyde 3-phosphate + H2O (R02722, EC 4.2.1.20). Catalysed by tryptophan synthase alpha chain: ESZ53_02830; tryptophan synthase beta chain: trpB (ESZ53_02835).

Reaction sequence 44
1) L-Glutamine <=> Carbamoyl phosphate. Reaction R00575 (carB, carA), as in step 2 of reaction sequence 15.
2) Carbamoyl phosphate <=> N-Carbamoyl-L-aspartate. Carbamoyl phosphate + L-Aspartate <=> Orthophosphate + N-Carbamoyl-L-aspartate (R01397, EC 2.1.3.2). Catalysed by aspartate carbamoyltransferase catalytic subunit: ESZ53_02950.
3) N-Carbamoyl-L-aspartate <=> (S)-Dihydroorotate. (S)-Dihydroorotate + H2O <=> N-Carbamoyl-L-aspartate (R01993, EC 3.5.2.3). Catalysed by dihydroorotase: ESZ53_02945.
4) (S)-Dihydroorotate <=> Orotate. (S)-Dihydroorotate + Quinone <=> Orotate + Hydroquinone (R01868, EC 1.3.5.2). Catalysed by dihydroorotate dehydrogenase: ESZ53_02100.
5) Orotate + 5-Phospho-alpha-D-ribose 1-diphosphate <=> Orotidine 5'-phosphate. Orotidine 5'-phosphate + Diphosphate <=> Orotate + 5-Phospho-alpha-D-ribose 1-diphosphate (R01870, EC 2.4.2.10). Catalysed by orotate phosphoribosyltransferase: ESZ53_08690.
6) Orotidine 5'-phosphate <=> UMP. Orotidine 5'-phosphate <=> UMP + CO2 (R00965, EC 4.1.1.23). Catalysed by orotidine-5'-phosphate decarboxylase: pyrF (ESZ53_02925).

Reaction sequence 45 (genes listed for only part of it)
1) L-Leucine <=> 4-Methyl-2-oxopentanoate. L-Leucine + 2-Oxoglutarate <=> 4-Methyl-2-oxopentanoate + L-Glutamate (R01090, EC 2.6.1.42). Catalysed by branched-chain amino acid aminotransferase: ESZ53_05390.
2) 4-Methyl-2-oxopentanoate + Enzyme N6-(lipoyl)lysine => [Dihydrolipoyllysine-residue (2-methylpropanoyl)transferase] S-(3-methylbutanoyl)dihydrolipoyllysine. 4-Methyl-2-oxopentanoate + Thiamin diphosphate <=> 3-Methyl-1-hydroxybutyl-ThPP + CO2 (R07601, EC 1.2.4.4). Catalysed by 2-oxoisovalerate dehydrogenase E1 component subunit alpha: pdhA (ESZ53_04475), ESZ53_09435; 2-oxoisovalerate dehydrogenase E1 component subunit beta: ESZ53_04470, ESZ53_09430. Then: 3-Methyl-1-hydroxybutyl-ThPP + Enzyme N6-(lipoyl)lysine <=> [Dihydrolipoyllysine-residue (2-methylpropanoyl)transferase] S-(3-methylbutanoyl)dihydrolipoyllysine + Thiamin diphosphate (R07602, EC 1.2.4.4). Catalysed by 2-oxoisovalerate dehydrogenase E1 component subunit alpha: pdhA, ESZ53_09435; 2-oxoisovalerate dehydrogenase E1 component subunit beta: ESZ53_04470, ESZ53_09430.
3) [Dihydrolipoyllysine-residue (2-methylpropanoyl)transferase] S-(3-methylbutanoyl)dihydrolipoyllysine <=> 3-Methylbutanoyl-CoA + Enzyme N6-(dihydrolipoyl)lysine. 3-Methylbutanoyl-CoA + Enzyme N6-(dihydrolipoyl)lysine <=> CoA + [Dihydrolipoyllysine-residue (2-methylpropanoyl)transferase] S-(3-methylbutanoyl)dihydrolipoyllysine (R04097, EC 2.3.1.168). Catalysed by 2-oxoisovalerate dehydrogenase E2 component (dihydrolipoyl transacylase): ESZ53_04465, ESZ53_09425.
4) Enzyme N6-(dihydrolipoyl)lysine <=> Enzyme N6-(lipoyl)lysine. Reaction R07618 (lpdA), as in step 6 of reaction sequence 2.
5) From the product of step 3: 3-Methylbutanoyl-CoA <=> 3-Methylcrotonyl-CoA. Reaction R04095.
6) 3-Methylcrotonyl-CoA <=> 3-Methylglutaconyl-CoA. ATP + 3-Methylcrotonyl-CoA + HCO3- <=> ADP + Orthophosphate + 3-Methylglutaconyl-CoA (R04138, EC 6.4.1.4). Catalysed by 3-methylcrotonyl-CoA carboxylase alpha subunit: ESZ53_04425; 3-methylcrotonyl-CoA carboxylase beta subunit: ESZ53_04430.
7) 3-Methylglutaconyl-CoA <=> (S)-3-Hydroxy-3-methylglutaryl-CoA. Reaction R02085.
8) (S)-3-Hydroxy-3-methylglutaryl-CoA <=> Acetoacetate. Reaction R01360.

Reaction sequence 46 (genes listed for only part of it)
1) Acetyl-CoA + Oxaloacetate <=> Citrate. Reaction R00351 (ESZ53_13595), as in step 1 of reaction sequence 2.
2) Citrate <=> cis-Aconitate. Reaction R01325 (acnA), as in step 2 of reaction sequence 2.
3) cis-Aconitate <=> Isocitrate. Reaction R01900 (acnA), as in step 2 of reaction sequence 2.
4) Isocitrate <=> Glyoxylate. Isocitrate <=> Succinate + Glyoxylate (R00479, EC 4.1.3.1). Catalysed by isocitrate/methylisocitrate lyase: aceA.
5) Acetyl-CoA + Glyoxylate <=> (S)-Malate. (S)-Malate + CoA <=> Acetyl-CoA + H2O + Glyoxylate (R00472, EC 2.3.3.9). Catalysed by malate synthase: aceB (ESZ53_03475).
6) (S)-Malate <=> Oxaloacetate. Reaction R00342.

Reaction sequence 47 (genes listed for only part of it)
1) L-Tryptophan <=> L-Formylkynurenine. L-Tryptophan + Oxygen <=> L-Formylkynurenine (R00678, EC 1.13.11.11). Catalysed by tryptophan 2,3-dioxygenase: kynA (ESZ53_08080).
2) L-Formylkynurenine <=> L-Kynurenine. Reaction R01959.
3) L-Kynurenine <=> 3-Hydroxy-L-kynurenine. Reaction R01960.
4) 3-Hydroxy-L-kynurenine <=> 3-Hydroxyanthranilate. 3-Hydroxy-L-kynurenine + H2O <=> 3-Hydroxyanthranilate + L-Alanine (R02668, EC 3.7.1.3). Catalysed by kynureninase: ESZ53_08070.
5) 3-Hydroxyanthranilate <=> 2-Amino-3-carboxymuconate semialdehyde. Reaction R02665.
6) 2-Amino-3-carboxymuconate semialdehyde <=> Quinolinate. Quinolinate + H2O <=> 2-Amino-3-carboxymuconate semialdehyde (R04293). Non-enzymatic.
7) Quinolinate <=> Nicotinate D-ribonucleotide. Reaction R03348 (ESZ53_03660), as in step 3 of reaction sequence 20.
8) Nicotinate D-ribonucleotide <=> Deamino-NAD+. Reaction R03005 (ESZ53_04000), as in step 4 of reaction sequence 20.
9) Deamino-NAD+ <=> NAD+. Reaction R00189 (ESZ53_13835), as in step 5 of reaction sequence 20.

Reaction sequence 48 (genes listed for only part of it)
1) Uracil <=> 5,6-Dihydrouracil. Reaction R00978 or R00977.
2) 5,6-Dihydrouracil <=> 3-Ureidopropionate. 5,6-Dihydrouracil + H2O <=> 3-Ureidopropionate (R02269, EC 3.5.2.2). Catalysed by dihydropyrimidinase: hydA (ESZ53_08835).
3) 3-Ureidopropionate <=> beta-Alanine. 3-Ureidopropionate + H2O <=> beta-Alanine + CO2 + Ammonia (R00905, EC 3.5.1.6). Catalysed by beta-ureidopropionase: ESZ53_08840; beta-ureidopropionase / N-carbamoyl-L-amino-acid hydrolase: ESZ53_08095.
4) New starting compound: Thymine <=> (R)-5,6-Dihydrothymine. Reaction R01415 or R11026.
5) (R)-5,6-Dihydrothymine <=> (R)-3-Ureidoisobutyrate. (R)-5,6-Dihydrothymine + H2O <=> (R)-3-Ureidoisobutyrate (R03055, EC 3.5.2.2). Catalysed by dihydropyrimidinase: hydA.
6) (R)-3-Ureidoisobutyrate <=> (R)-3-Amino-2-methylpropanoate. (R)-3-Ureidoisobutyrate + H2O <=> (R)-3-Amino-2-methylpropanoate + CO2 + Ammonia (R04666, EC 3.5.1.6). Catalysed by beta-ureidopropionase: ESZ53_08840; beta-ureidopropionase / N-carbamoyl-L-amino-acid hydrolase: ESZ53_08095.

Reaction sequence 49 (genes listed for only part of it)
1) L-Valine <=> 3-Methyl-2-oxobutanoic acid. Reaction R01214 (ESZ53_05390), as in step 5 of reaction sequence 3.
2) 3-Methyl-2-oxobutanoic acid <=> 2-Dehydropantoate. 5,10-Methylenetetrahydrofolate + 3-Methyl-2-oxobutanoic acid + H2O <=> Tetrahydrofolate + 2-Dehydropantoate (R01226, EC 2.1.2.11). Catalysed by 3-methyl-2-oxobutanoate hydroxymethyltransferase: panB (ESZ53_03330).
3) 2-Dehydropantoate <=> (R)-Pantoate. (R)-Pantoate + NADP+ <=> 2-Dehydropantoate + NADPH + H+ (R02472, EC 1.1.1.169). Catalysed by 2-dehydropantoate 2-reductase: ESZ53_00560.
4) New starting compound: L-Aspartate <=> beta-Alanine. Reaction R00489.
5) (R)-Pantoate + beta-Alanine <=> Pantothenate. ATP + (R)-Pantoate + beta-Alanine <=> AMP + Diphosphate + Pantothenate (R02473, EC 6.3.2.1). Catalysed by pantoate--beta-alanine ligase: ESZ53_07805.

Reaction sequence 50 (genes listed for only part of it)
1) Acetyl-CoA <=> Malonyl-CoA. ATP + Acetyl-CoA + HCO3- <=> ADP + Orthophosphate + Malonyl-CoA (R00742, EC 6.4.1.2). Catalysed by acetyl-CoA/propionyl-CoA/long-chain acyl-CoA carboxylase, biotin carboxylase, biotin carboxyl carrier protein: ESZ53_05920.
2) Malonyl-CoA <=> Malonyl-[acyl-carrier protein]. Malonyl-CoA + Acyl-carrier protein <=> CoA + Malonyl-[acyl-carrier protein] (R01626, EC 2.3.1.39). Catalysed by [acyl-carrier-protein] S-malonyltransferase: ESZ53_03400.
3) From the substrate of step 1: Acetyl-CoA <=> Acetyl-[acyl-carrier protein]. Reaction R01624.
4) Acetyl-[acyl-carrier protein] + Malonyl-[acyl-carrier protein] <=> Acetoacetyl-[acp]. Acetyl-[acyl-carrier protein] + Malonyl-[acyl-carrier protein] <=> Acetoacetyl-[acp] + CO2 + Acyl-carrier protein (R04355, EC 2.3.1.179). Catalysed by 3-oxoacyl-[acyl-carrier-protein] synthase II: ESZ53_03415.
- Alternative to steps 3-4: Acetyl-CoA + Malonyl-[acyl-carrier protein] <=> Acetoacetyl-[acp]. Acetyl-CoA + Malonyl-[acyl-carrier protein] <=> Acetoacetyl-[acp] + CoA + CO2 (R10707, EC 2.3.1.180). Catalysed by 3-oxoacyl-[acyl-carrier-protein] synthase III: ESZ53_03405.

Reaction sequence 51 (genes listed for only part of it)
1) D-Gluconic acid <=> 2-Dehydro-3-deoxy-D-gluconate. Reaction R01538.
2) 2-Dehydro-3-deoxy-D-gluconate <=> 2-Dehydro-3-deoxy-6-phospho-D-gluconate. ATP + 2-Dehydro-3-deoxy-D-gluconate <=> ADP + 2-Dehydro-3-deoxy-6-phospho-D-gluconate (R01541, EC 2.7.1.45). Catalysed by 2-dehydro-3-deoxygluconokinase: ESZ53_09145.
3) 2-Dehydro-3-deoxy-6-phospho-D-gluconate <=> D-Glyceraldehyde 3-phosphate + Pyruvate (R05605, EC 4.1.2.14). Catalysed by 2-dehydro-3-deoxyphosphogluconate aldolase / (4S)-4-hydroxy-2-oxoglutarate aldolase: ESZ53_09150.
4) D-Glyceraldehyde 3-phosphate <=> 3-Phospho-D-glyceroyl phosphate. Reaction R01061 (gap, ESZ53_10975), as in step 6 of reaction sequence 4.
5) 3-Phospho-D-glyceroyl phosphate <=> 3-Phospho-D-glycerate. Reaction R01512 (ESZ53_02720), as in step 7 of reaction sequence 4.

Reaction sequence 52 (genes listed for only part of it)
1) GTP <=> (8S)-3',8-Cyclo-7,8-dihydroguanosine 5'-triphosphate. GTP + S-Adenosyl-L-methionine + Reduced acceptor <=> (8S)-3',8-Cyclo-7,8-dihydroguanosine 5'-triphosphate + 5'-Deoxyadenosine + L-Methionine + Acceptor (R09394, EC 4.1.99.22). Catalysed by GTP 3',8-cyclase: moaA (ESZ53_07530).
2) (8S)-3',8-Cyclo-7,8-dihydroguanosine 5'-triphosphate <=> Precursor Z. (8S)-3',8-Cyclo-7,8-dihydroguanosine 5'-triphosphate + H2O <=> Precursor Z + Diphosphate (R11372, EC 4.6.1.17). Catalysed by cyclic pyranopterin monophosphate synthase: moaC (ESZ53_07590).
3) Precursor Z <=> Molybdopterin. Precursor Z + 2 Thiocarboxy-[sulfur-carrier protein] <=> Molybdopterin + 2 Sulfur-carrier protein (R09395, EC 2.8.1.12). Catalysed by molybdopterin synthase catalytic subunit: ESZ53_07520.
4) Molybdopterin <=> Adenylated molybdopterin. Reaction R09726.
5) Adenylated molybdopterin <=> Molybdoenzyme molybdenum cofactor. Adenylated molybdopterin + Molybdate <=> Molybdoenzyme molybdenum cofactor + AMP + H2O (R09735, EC 2.10.1.1). Catalysed by molybdopterin molybdotransferase: ESZ53_07585.

Reaction sequence 53 (genes listed for only part of it)
1) AMP <=> IMP. Reaction R00181.
2) IMP <=> Inosine. IMP + H2O <=> Inosine + Orthophosphate (R01126, EC 3.1.3.5). Catalysed by 5'-nucleotidase: ESZ53_08050; 5'-nucleotidase: ESZ53_08680.
3) From the substrate of step 1: AMP <=> Adenosine. AMP + H2O <=> Adenosine + Orthophosphate (R00183, EC 3.1.3.5). Catalysed by 5'-nucleotidase: ESZ53_08050; 5'-nucleotidase: ESZ53_08680.
4) Adenosine <=> Inosine. Adenosine + H2O <=> Inosine + Ammonia (R01560, EC 3.5.4.4). Catalysed by adenosine deaminase: ESZ53_12625.
5) Inosine <=> Hypoxanthine. Inosine + Orthophosphate <=> Hypoxanthine + alpha-D-Ribose 1-phosphate (R01863, EC 2.4.2.1). Catalysed by purine-nucleoside phosphorylase: ESZ53_12645.
6) Hypoxanthine <=> Xanthine. Reaction R01768 or R01769.
7) Xanthine <=> Urate. Reaction R02103 or R02107.

Reaction sequence 54 (genes listed for only part of it)
1) Decaprenol phosphate + UDP-N-acetyl-D-glucosamine <=> GlcNAc-pyrophosphoryldecaprenol. UDP-N-acetyl-D-glucosamine + Decaprenol phosphate <=> UMP + GlcNAc-pyrophosphoryldecaprenol (R12075, EC 2.7.8.35). Catalysed by UDP-GlcNAc:undecaprenyl-phosphate/decaprenyl-phosphate GlcNAc-1-phosphate transferase: ESZ53_00845.
2) GlcNAc-pyrophosphoryldecaprenol + dTDP-L-rhamnose <=> Rhamnosyl-N-acetyl-glucosaminyl-decaprenyl diphosphate. Reaction R12077.
3) Rhamnosyl-N-acetyl-glucosaminyl-decaprenyl diphosphate + UDP-alpha-D-galactofuranose <=> Glycolipid 3. UDP-alpha-D-galactofuranose + Rhamnosyl-N-acetyl-glucosaminyl-decaprenyl diphosphate <=> UDP + Glycolipid 3 (R12078, EC 2.4.1.287). Catalysed by rhamnopyranosyl-N-acetylglucosaminyl-diphospho-decaprenol beta-1,3/1,4-galactofuranosyltransferase: ESZ53_05835.
4) Glycolipid 3 <=> Glycolipid 4. UDP-alpha-D-galactofuranose + Glycolipid 3 <=> UDP + Glycolipid 4 (R12079, EC 2.4.1.287). Catalysed by rhamnopyranosyl-N-acetylglucosaminyl-diphospho-decaprenol beta-1,3/1,4-galactofuranosyltransferase: ESZ53_05835.
5) Glycolipid 4 <=> Glycolipid 5. UDP-alpha-D-galactofuranose + Glycolipid 4 <=> UDP + Glycolipid 5 (R12080, EC 2.4.1.288). Catalysed by galactofuranosylgalactofuranosylrhamnosyl-N-acetylglucosaminyl-diphospho-decaprenol beta-1,5/1,6-galactofuranosyltransferase: ESZ53_05780.

Reaction sequence 55
1) Chorismate <=> Prephenate (R01715, EC 5.4.99.5). Catalysed by chorismate mutase: ESZ53_08545.
2) Prephenate <=> Phenylpyruvate. Prephenate <=> Phenylpyruvate + H2O + CO2 (R01373, EC 4.2.1.51). Catalysed by prephenate dehydratase: pheA (ESZ53_10835).
3) Phenylpyruvate <=> L-Phenylalanine. L-Phenylalanine + 2-Oxoglutarate <=> Phenylpyruvate + L-Glutamate (R00694, EC 2.6.1.1, 2.6.1.9). Catalysed by aspartate aminotransferase: ESZ53_12035; histidinol-phosphate aminotransferase: ESZ53_00150, hisC.

Reaction sequence 56
1) Chorismate <=> Prephenate. Reaction R01715 (ESZ53_08545), as in step 1 of reaction sequence 55.
2) Prephenate <=> 3-(4-Hydroxyphenyl)pyruvate. Prephenate + NAD+ <=> 3-(4-Hydroxyphenyl)pyruvate + CO2 + NADH + H+ (R01728, EC 1.3.1.12). Catalysed by prephenate dehydrogenase: ESZ53_01260.
3) 3-(4-Hydroxyphenyl)pyruvate <=> L-Tyrosine. L-Tyrosine + 2-Oxoglutarate <=> 3-(4-Hydroxyphenyl)pyruvate + L-Glutamate (R00734, EC 2.6.1.1, 2.6.1.9). Catalysed by aspartate aminotransferase: ESZ53_12035; histidinol-phosphate aminotransferase: ESZ53_00150, hisC.

Reaction sequence 57 (genes listed for only part of it)
1) L-Glutamate <=> 4-Aminobutanoate. Reaction R00261.
2) 4-Aminobutanoate <=> Succinate semialdehyde. 4-Aminobutanoate + 2-Oxoglutarate <=> Succinate semialdehyde + L-Glutamate (R01648, EC 2.6.1.19). Catalysed by 4-aminobutyrate aminotransferase / (S)-3-amino-2-methylpropionate transaminase / 5-aminovalerate transaminase: gabT (ESZ53_08730).
3) Succinate semialdehyde <=> Succinate. Succinate semialdehyde + NAD+ + H2O <=> Succinate + NADH + H+ (R00713, EC 1.2.1.16). Catalysed by succinate-semialdehyde dehydrogenase / glutarate-semialdehyde dehydrogenase: ESZ53_02275, ESZ53_08720, ESZ53_08735, ESZ53_10265, ESZ53_13640. Alternatively: Succinate semialdehyde + NADP+ + H2O <=> Succinate + NADPH + H+ (R00714, EC 1.2.1.16, 1.2.1.79). Catalysed by succinate-semialdehyde dehydrogenase / glutarate-semialdehyde dehydrogenase: ESZ53_02275, ESZ53_08720, ESZ53_08735, ESZ53_10265, ESZ53_13640.

Reaction sequence 58 (genes listed for only part of it)
1) Tetrahydrofolate <=> 5,10-Methylenetetrahydrofolate. 5,10-Methylenetetrahydrofolate + Glycine + H2O <=> Tetrahydrofolate + L-Serine (R00945, EC 2.1.2.1). Catalysed by glycine hydroxymethyltransferase: ESZ53_06630.
2) 5,10-Methylenetetrahydrofolate <=> 5,10-Methenyltetrahydrofolate. 5,10-Methylenetetrahydrofolate + NADP+ <=> 5,10-Methenyltetrahydrofolate + NADPH (R01220, EC 1.5.1.5). Catalysed by methylenetetrahydrofolate dehydrogenase (NADP+) / methenyltetrahydrofolate cyclohydrolase: ESZ53_06625.
3) 5,10-Methenyltetrahydrofolate <=> 10-Formyltetrahydrofolate. 5,10-Methenyltetrahydrofolate + H2O <=> 10-Formyltetrahydrofolate + H+ (R01655, EC 3.5.4.9). Catalysed by methylenetetrahydrofolate dehydrogenase (NADP+) / methenyltetrahydrofolate cyclohydrolase: ESZ53_06625.
4) 10-Formyltetrahydrofolate <=> Tetrahydrofolate. Reaction R00943.

Reaction sequence 59 (genes listed for only part of it)
1) Pyruvate <=> (R)-2-Methylmalate. Reaction R07399.
2) (R)-2-Methylmalate <=> 2-Methylmaleate. (R)-2-Methylmalate <=> 2-Methylmaleate + H2O (R03896, EC 4.2.1.35). Catalysed by 3-isopropylmalate/(R)-2-methylmalate dehydratase large subunit: leuC; 3-isopropylmalate/(R)-2-methylmalate dehydratase small subunit: leuD.
3) 2-Methylmaleate <=> D-erythro-3-Methylmalate. 2-Methylmaleate + H2O <=> D-erythro-3-Methylmalate (R03898, EC 4.2.1.35). Catalysed by 3-isopropylmalate/(R)-2-methylmalate dehydratase large subunit: leuC; 3-isopropylmalate/(R)-2-methylmalate dehydratase small subunit: leuD.
4) D-erythro-3-Methylmalate <=> 2-Oxobutanoate. 2-Oxobutanoate + CO2 + NADH + H+ <=> D-erythro-3-Methylmalate + NAD+ (R00994, EC 1.1.1.85). Catalysed by 3-isopropylmalate dehydrogenase: ESZ53_05395.

Reaction sequence 60 (genes listed for only part of it)
1) Betaine <=> N,N-Dimethylglycine. Reaction R13016.
2) N,N-Dimethylglycine <=> Sarcosine. Reaction R01564 or R01565 or R13028.
3) Sarcosine <=> Glycine. Sarcosine + H2O + Oxygen <=> Glycine + Formaldehyde + Hydrogen peroxide (R00610, EC 1.5.3.1). Catalysed by sarcosine oxidase: ESZ53_08100.
4) Glycine <=> L-Serine. Reaction R00945 (ESZ53_06630), as in step 1 of reaction sequence 58.
5) L-Serine <=> Pyruvate. L-Serine <=> Pyruvate + Ammonia (R00220, EC 4.3.1.17, 4.3.1.19). Catalysed by L-serine dehydratase: ESZ53_01155; threonine dehydratase: ESZ53_13270.

Reaction sequence 61 (genes listed for only part of it)
1) Glycine + NAD+ <=> ADP-5-ethyl-4-methylthiazole-2-carboxylate. Reaction R12026.
2) ADP-5-ethyl-4-methylthiazole-2-carboxylate <=> 2-(2-Carboxy-4-methylthiazol-5-yl)ethyl phosphate. Reaction R10711.
3) New starting compound: Aminoimidazole ribotide <=> 4-Amino-2-methyl-5-(phosphooxymethyl)pyrimidine. Reaction R03472.
4) 4-Amino-2-methyl-5-(phosphooxymethyl)pyrimidine <=> 4-Amino-5-hydroxymethyl-2-methylpyrimidine diphosphate. Reaction R04509 (ESZ53_01290), as in step 3 of reaction sequence 29.
5) 4-Amino-5-hydroxymethyl-2-methylpyrimidine diphosphate + 2-(2-Carboxy-4-methylthiazol-5-yl)ethyl phosphate <=> Thiamin monophosphate. 4-Amino-5-hydroxymethyl-2-methylpyrimidine diphosphate + 2-(2-Carboxy-4-methylthiazol-5-yl)ethyl phosphate <=> Thiamin monophosphate + Diphosphate + CO2 (R10712, EC 2.5.1.3). Catalysed by thiamine-phosphate pyrophosphorylase: thiE.
6) Thiamin monophosphate <=> Thiamin diphosphate. ATP + Thiamin monophosphate <=> ADP + Thiamin diphosphate (R00617, EC 2.7.4.16). Catalysed by thiamine-monophosphate kinase: thiL (ESZ53_05105).

Reaction sequence 62 (genes listed for only part of it)
1) L-Methionine <=> S-Adenosyl-L-methionine. Orthophosphate + Diphosphate + S-Adenosyl-L-methionine <=> ATP + L-Methionine + H2O (R00177, EC 2.5.1.6). Catalysed by S-adenosylmethionine synthetase: ESZ53_02905.
2) S-Adenosyl-L-methionine <=> S-Adenosyl-L-homocysteine. Reaction R04858.
3) S-Adenosyl-L-homocysteine <=> L-Homocysteine. S-Adenosyl-L-homocysteine + H2O <=> Adenosine + L-Homocysteine (R00192, EC 3.13.2.1). Catalysed by adenosylhomocysteinase: ESZ53_12280, ESZ53_12615.
4) L-Serine + L-Homocysteine <=> L-Cystathionine. Reaction R01290.

Reaction sequence 63 (genes listed for only part of it)
1) GMP <=> Guanosine. GMP + H2O <=> Guanosine + Orthophosphate (R01227, EC 3.1.3.5). Catalysed by 5'-nucleotidase: ESZ53_08050; 5'-nucleotidase: ESZ53_08680.
2) Guanosine <=> Guanine. Guanosine + Orthophosphate <=> Guanine + alpha-D-Ribose 1-phosphate (R02147, EC 2.4.2.1). Catalysed by purine-nucleoside phosphorylase: ESZ53_12645.
3) Guanine <=> Xanthine. Reaction R01676.
4) Xanthine <=> Urate. Reaction R02103 or R02107.

Further reactions
- Acetoacetyl-[acp] <=> (3R)-3-Hydroxybutanoyl-[acyl-carrier protein]. (3R)-3-Hydroxybutanoyl-[acyl-carrier protein] + NADP+ <=> Acetoacetyl-[acp] + NADPH + H+ (R04533, EC 1.1.1.100). Catalysed by 3-oxoacyl-[acyl-carrier protein] reductase: ESZ53_02610, ESZ53_05800, ESZ53_09765, ESZ53_10305, ESZ53_11965.
- Butyryl-[acp] + Malonyl-[acyl-carrier protein] <=> 3-Oxohexanoyl-[acp]. Butyryl-[acp] + Malonyl-[acyl-carrier protein] <=> 3-Oxohexanoyl-[acp] + CO2 + Acyl-carrier protein (R04952, EC 2.3.1.179). Catalysed by 3-oxoacyl-[acyl-carrier-protein] synthase II: ESZ53_03415.
- 3-Oxohexanoyl-[acp] <=> (3R)-3-Hydroxyhexanoyl-[acyl-carrier protein]. (3R)-3-Hydroxyhexanoyl-[acyl-carrier protein] + NADP+ <=> 3-Oxohexanoyl-[acp] + NADPH + H+ (R04953, EC 1.1.1.100). Catalysed by 3-oxoacyl-[acyl-carrier protein] reductase: ESZ53_02610, ESZ53_05800, ESZ53_09765, ESZ53_10305, ESZ53_11965.
- Hexanoyl-[acp] + Malonyl-[acyl-carrier protein] <=> 3-Oxooctanoyl-[acp]. Hexanoyl-[acp] + Malonyl-[acyl-carrier protein] <=> 3-Oxooctanoyl-[acp] + CO2 + Acyl-carrier protein (R04957, EC 2.3.1.179). Catalysed by 3-oxoacyl-[acyl-carrier-protein] synthase II: ESZ53_03415.
- 3-Oxooctanoyl-[acp] <=> (3R)-3-Hydroxyoctanoyl-[acyl-carrier protein]. (3R)-3-Hydroxyoctanoyl-[acyl-carrier protein] + NADP+ <=> 3-Oxooctanoyl-[acp] + NADPH + H+ (R04536, EC 1.1.1.100). Catalysed by 3-oxoacyl-[acyl-carrier protein] reductase: ESZ53_02610, ESZ53_05800, ESZ53_09765, ESZ53_10305, ESZ53_11965.
- Octanoyl-[acp] + Malonyl-[acyl-carrier protein] <=> 3-Oxodecanoyl-[acp]. Octanoyl-[acp] + Malonyl-[acyl-carrier protein] <=> 3-Oxodecanoyl-[acp] + CO2 + Acyl-carrier protein (R04960, EC 2.3.1.179). Catalysed by 3-oxoacyl-[acyl-carrier-protein] synthase II: ESZ53_03415.
- 3-Oxodecanoyl-[acp] <=> (3R)-3-Hydroxydecanoyl-[acyl-carrier protein]. (3R)-3-Hydroxydecanoyl-[acyl-carrier protein] + NADP+ <=> 3-Oxodecanoyl-[acp] + NADPH (R04534, EC 1.1.1.100). Catalysed by 3-oxoacyl-[acyl-carrier protein] reductase: ESZ53_02610, ESZ53_05800, ESZ53_09765, ESZ53_10305, ESZ53_11965.
- Decanoyl-[acp] + Malonyl-[acyl-carrier protein] <=> 3-Oxododecanoyl-[acp]. Decanoyl-[acp] + Malonyl-[acyl-carrier protein] <=> 3-Oxododecanoyl-[acp] + CO2 + Acyl-carrier protein (R04963, EC 2.3.1.179). Catalysed by 3-oxoacyl-[acyl-carrier-protein] synthase II: ESZ53_03415.
- 3-Oxododecanoyl-[acp] <=> (3R)-3-Hydroxydodecanoyl-[acyl-carrier protein]. (3R)-3-Hydroxydodecanoyl-[acyl-carrier protein] + NADP+ <=> 3-Oxododecanoyl-[acp] + NADPH + H+ (R04964, EC 1.1.1.100). Catalysed by 3-oxoacyl-[acyl-carrier protein] reductase: ESZ53_02610, ESZ53_05800, ESZ53_09765, ESZ53_10305, ESZ53_11965.
- Dodecanoyl-[acyl-carrier protein] + Malonyl-[acyl-carrier protein] <=> 3-Oxotetradecanoyl-[acp]. Dodecanoyl-[acyl-carrier protein] + Malonyl-[acyl-carrier protein] <=> 3-Oxotetradecanoyl-[acp] + CO2 + Acyl-carrier protein (R04726, EC 2.3.1.179). Catalysed by 3-oxoacyl-[acyl-carrier-protein] synthase II: ESZ53_03415.
- 3-Oxotetradecanoyl-[acp] <=> (3R)-3-Hydroxytetradecanoyl-[acyl-carrier protein]. (3R)-3-Hydroxytetradecanoyl-[acyl-carrier protein] + NADP+ <=> 3-Oxotetradecanoyl-[acp] + NADPH + H+ (R04566, EC 1.1.1.100). Catalysed by 3-oxoacyl-[acyl-carrier protein] reductase: ESZ53_02610, ESZ53_05800, ESZ53_09765, ESZ53_10305, ESZ53_11965.
- Tetradecanoyl-[acp] + Malonyl-[acyl-carrier protein] <=> 3-Oxohexadecanoyl-[acp]. Tetradecanoyl-[acp] + Malonyl-[acyl-carrier protein] <=> 3-Oxohexadecanoyl-[acp] + CO2 + Acyl-carrier protein (R04968, EC 2.3.1.179). Catalysed by 3-oxoacyl-[acyl-carrier-protein] synthase II: ESZ53_03415.
- 3-Oxohexadecanoyl-[acp] <=> (3R)-3-Hydroxypalmitoyl-[acyl-carrier protein]. (3R)-3-Hydroxypalmitoyl-[acyl-carrier protein] + NADP+ <=> 3-Oxohexadecanoyl-[acp] + NADPH + H+ (R04543, EC 1.1.1.100). Catalysed by 3-oxoacyl-[acyl-carrier protein] reductase: ESZ53_02610, ESZ53_05800, ESZ53_09765, ESZ53_10305, ESZ53_11965.
- Propenoyl-CoA <=> Propanoyl-CoA. Propanoyl-CoA + NADP+ <=> Propenoyl-CoA + NADPH + H+ (R00919, EC 1.3.1.-). Catalysed by acrylyl-CoA reductase (NADPH): ESZ53_09995.
- Propanoyl-CoA <=> (S)-Methylmalonyl-CoA. ATP + Propanoyl-CoA + HCO3- <=> ADP + Orthophosphate + (S)-Methylmalonyl-CoA (R01859, EC 6.4.1.3). Catalysed by acetyl-CoA/propionyl-CoA/long-chain acyl-CoA carboxylase, biotin carboxylase, biotin carboxyl carrier protein: ESZ53_05920; propionyl-CoA/long-chain acyl-CoA carboxylase carboxyl transferase subunit: ESZ53_05885.
- Catechol <=> 2-Hydroxymuconate semialdehyde. Catechol + Oxygen <=> 2-Hydroxymuconate semialdehyde (R00816, EC 1.13.11.2). Catalysed by catechol 2,3-dioxygenase: ESZ53_08360.
- 2-Hydroxymuconate semialdehyde <=> 2-Hydroxymuconate. 2-Hydroxymuconate semialdehyde + NAD+ + H2O <=> 2-Hydroxymuconate + NADH + H+ (R02762, EC 1.2.1.85). Catalysed by aminomuconate-semialdehyde/2-hydroxymuconate-6-semialdehyde dehydrogenase: ESZ53_13890.
- 4-Methylcatechol <=> 2-Hydroxy-5-methyl-cis,cis-muconic semialdehyde. 4-Methylcatechol + Oxygen <=> 2-Hydroxy-5-methyl-cis,cis-muconic semialdehyde (R05295, EC 1.13.11.2). Catalysed by catechol 2,3-dioxygenase: ESZ53_08360.

This pathway is Metabolic pathways - Salinibacterium sp. UTAS2018.
KEGG pathway sala01100
